Aflatoxin biosynthesis in Muricauda ruestringensis (strain DSM 13258 / LMG 19739 / B1)
Subsystem of Path2Models BMID000000140577, a genome-scale metabolic model of Muricauda ruestringensis (strain DSM 13258 / LMG 19739 / B1). It holds 1 reaction and 4 genes.
The model assigns no subsystems; reactions are grouped by the KEGG pathway of their KEGG reaction, so a group may be only a fragment of its pathway. Arrows are two-way because the pipeline did not curate directions.

1. Acetyl-CoA:carbon-dioxide ligase (ADP-forming), EC 6.4.1.2
   H(+) + malonyl-CoA(5-) + ADP + phosphate ⇌ acetyl-CoA(4-) + ATP + bicarbonate  (intracellular)
   Genes: Murru_1267 or Murru_1268 or Murru_2039 or Murru_2244
   KEGG R00742